Biosynthesis of nucleotide sugars - Pseudonocardia petroleophila
KEGG pathway ppel01250
Organism: Pseudonocardia petroleophila (Prokaryotes > Bacteria > Actinomycetota > Pseudonocardia)
Derived from the reference map by orthology, which does not show that the pathway is active here.
Class: Pathway map

## UDP-MurNAc biosynthesis, Fru-6P => UDP-MurNAc (module M00995, complete in this genome)
(1) D-Fructose 6-phosphate => D-Glucosamine 6-phosphate. L-Glutamine + D-Fructose 6-phosphate <=> L-Glutamate + D-Glucosamine 6-phosphate (R00768, EC 2.6.1.16). Catalysed by glutamine---fructose-6-phosphate transaminase (isomerizing): glmS (H6H00_13660).
(2) D-Glucosamine 6-phosphate => alpha-D-Glucosamine 1-phosphate. alpha-D-Glucosamine 1-phosphate <=> D-Glucosamine 6-phosphate (R02060, EC 5.4.2.10). Catalysed by phosphoglucosamine mutase: H6H00_12400.
(3) alpha-D-Glucosamine 1-phosphate => N-Acetyl-alpha-D-glucosamine 1-phosphate. Acetyl-CoA + alpha-D-Glucosamine 1-phosphate <=> CoA + N-Acetyl-alpha-D-glucosamine 1-phosphate (R05332, EC 2.3.1.157). Catalysed by bifunctional UDP-N-acetylglucosamine pyrophosphorylase / glucosamine-1-phosphate N-acetyltransferase: glmU (H6H00_04295).
(4) N-Acetyl-alpha-D-glucosamine 1-phosphate => UDP-N-acetyl-alpha-D-glucosamine. UTP + N-Acetyl-alpha-D-glucosamine 1-phosphate <=> Diphosphate + UDP-N-acetyl-alpha-D-glucosamine (R00416, EC 2.7.7.23). Catalysed by bifunctional UDP-N-acetylglucosamine pyrophosphorylase / glucosamine-1-phosphate N-acetyltransferase: glmU.
(5) UDP-N-acetyl-alpha-D-glucosamine => UDP-N-acetyl-3-(1-carboxyvinyl)-D-glucosamine. Phosphoenolpyruvate + UDP-N-acetyl-alpha-D-glucosamine <=> UDP-N-acetyl-3-(1-carboxyvinyl)-D-glucosamine + Orthophosphate (R00660, EC 2.5.1.7). Catalysed by UDP-N-acetylglucosamine 1-carboxyvinyltransferase: murA (H6H00_13970).
(6) UDP-N-acetyl-3-(1-carboxyvinyl)-D-glucosamine => UDP-N-acetylmuramate. UDP-N-acetylmuramate + NAD+ <=> UDP-N-acetyl-3-(1-carboxyvinyl)-D-glucosamine + NADH + H+ (R03191, EC 1.3.1.98). Catalysed by UDP-N-acetylmuramate dehydrogenase: H6H00_05340. Alternatively: UDP-N-acetylmuramate + NADP+ <=> UDP-N-acetyl-3-(1-carboxyvinyl)-D-glucosamine + NADPH + H+ (R03192, EC 1.3.1.98). Catalysed by UDP-N-acetylmuramate dehydrogenase: H6H00_05340.

## UDP-Glc biosynthesis, Glc => UDP-Glc (module M00549, complete in this genome)
(1) alpha-D-Glucose => alpha-D-Glucose 6-phosphate. ATP + alpha-D-Glucose <=> ADP + alpha-D-Glucose 6-phosphate (R01786, EC 2.7.1.2). Catalysed by glucokinase: H6H00_27640, H6H00_30450. Alternatively: Polyphosphate + alpha-D-Glucose <=> Polyphosphate + alpha-D-Glucose 6-phosphate (R02189, EC 2.7.1.63). Catalysed by polyphosphate glucokinase: H6H00_17825.
(2) alpha-D-Glucose 6-phosphate => D-Glucose 1-phosphate. D-Glucose 1-phosphate <=> alpha-D-Glucose 6-phosphate (R00959, EC 5.4.2.2). Catalysed by phosphoglucomutase: H6H00_30085.
(3) D-Glucose 1-phosphate => UDP-glucose. UTP + D-Glucose 1-phosphate <=> Diphosphate + UDP-glucose (R00289, EC 2.7.7.9). Catalysed by UTP--glucose-1-phosphate uridylyltransferase: H6H00_04480.

## GDP-Man biosynthesis, Fru-6P => GDP-Man (module M01000, complete in this genome)
(1) D-Fructose 6-phosphate <=> D-Mannose 6-phosphate. D-Mannose 6-phosphate <=> D-Fructose 6-phosphate (R00772, EC 5.3.1.8). Catalysed by mannose-6-phosphate isomerase: manA (H6H00_13265).
(2) D-Mannose 6-phosphate <=> D-Mannose 1-phosphate (R01818, EC 5.4.2.8). Catalysed by phosphomannomutase: H6H00_12915, H6H00_13250.
(3) D-Mannose 1-phosphate => GDP-mannose. GTP + D-Mannose 1-phosphate <=> Diphosphate + GDP-mannose (R00885, EC 2.7.7.13). Catalysed by mannose-1-phosphate guanylyltransferase: H6H00_13195.

## UDP-Gal biosynthesis, Gal => UDP-Gal (module M00554, complete in this genome)
(1) alpha-D-Galactose => alpha-D-Galactose 1-phosphate. ATP + alpha-D-Galactose <=> ADP + alpha-D-Galactose 1-phosphate (R01092, EC 2.7.1.6). Catalysed by galactokinase: galK (H6H00_30735).
(2) alpha-D-Galactose 1-phosphate => UDP-alpha-D-galactose. UDP-glucose + alpha-D-Galactose 1-phosphate <=> D-Glucose 1-phosphate + UDP-alpha-D-galactose (R00955, EC 2.7.7.12). Catalysed by UDPglucose--hexose-1-phosphate uridylyltransferase: galT (H6H00_30730).

## UDP-Galf biosynthesis, UDP-Glc => UDP-Galf (module M01004, complete in this genome)
(1) UDP-glucose <=> UDP-alpha-D-galactose (R00291, EC 5.1.3.2). Catalysed by UDP-glucose 4-epimerase: H6H00_11265, galE (H6H00_29730).
(2) UDP-alpha-D-galactose <=> UDP-alpha-D-galactofuranose (R00505, EC 5.4.99.9). Catalysed by UDP-galactopyranose mutase: glf (H6H00_07650).

## dTDP-6-deoxy-L-Tal biosynthesis, Glc-1P => dTDP-6-deoxy-L-Tal (module M01022, partly present)
(1) D-Glucose 1-phosphate => dTDP-glucose. dTTP + D-Glucose 1-phosphate <=> Diphosphate + dTDP-glucose (R02328, EC 2.7.7.24). Catalysed by glucose-1-phosphate thymidylyltransferase: rfbA (H6H00_15065).
(2) dTDP-glucose => dTDP-4-oxo-6-deoxy-D-glucose. Reaction R06513. No gene is listed for this step.
(3) dTDP-4-oxo-6-deoxy-D-glucose <=> dTDP-4-dehydro-beta-L-rhamnose (R06514, EC 5.1.3.13). Catalysed by dTDP-4-dehydrorhamnose 3,5-epimerase: rfbC (H6H00_30905).
(4) dTDP-4-dehydro-beta-L-rhamnose => dTDP-6-deoxy-beta-L-talose. Reaction R10190 or R02776. No gene is listed for this step.

## Further reactions
* D-Glucose 1-phosphate => CDP-glucose. CTP + D-Glucose 1-phosphate <=> Diphosphate + CDP-glucose (R00956, EC 2.7.7.33). Catalysed by glucose-1-phosphate cytidylyltransferase: H6H00_06965, H6H00_09575, H6H00_15010, H6H00_23230.
* UDP-N-acetyl-alpha-D-glucosamine => UDP-N-acetyl-2-amino-2-deoxy-D-glucuronate. UDP-N-acetyl-alpha-D-glucosamine + 2 NAD+ + H2O <=> UDP-N-acetyl-2-amino-2-deoxy-D-glucuronate + 2 NADH + 2 H+ (R00421, EC 1.1.1.136). Catalysed by UDP-N-acetyl-D-glucosamine dehydrogenase: H6H00_14690.
* UDP-glucose => UDP-glucuronate. UDP-glucose + H2O + 2 NAD+ <=> UDP-glucuronate + 2 NADH + 2 H+ (R00286, EC 1.1.1.22). Catalysed by UDPglucose 6-dehydrogenase: H6H00_07570, H6H00_15045.
* UDP-N-acetyl-alpha-D-glucosamine <=> UDP-N-acetyl-D-mannosamine (R00420, EC 5.1.3.14). Catalysed by UDP-N-acetylglucosamine 2-epimerase (non-hydrolysing): H6H00_09475, wecB (H6H00_14785).
* D-Glucose 1-phosphate => ADP-glucose. ATP + D-Glucose 1-phosphate <=> Diphosphate + ADP-glucose (R00948, EC 2.7.7.27). Catalysed by glucose-1-phosphate adenylyltransferase: glgC (H6H00_03525).
* GDP-mannose => GDP-D-mannuronate. GDP-mannose + H2O + 2 NAD+ <=> GDP-D-mannuronate + 2 NADH + 2 H+ (R00880, EC 1.1.1.132). Catalysed by GDP-mannose 6-dehydrogenase: H6H00_14920.
* dTDP-6-deoxy-beta-L-talose <=> dTDP-L-rhamnose (R10279, EC 5.1.3.25). Catalysed by dTDP-L-rhamnose 4-epimerase: H6H00_04515.
* alpha-D-Glucose 6-phosphate <=> D-Fructose 6-phosphate (R13199, EC 5.3.1.9). Catalysed by glucose-6-phosphate isomerase: pgi (H6H00_17820).
* UDP-L-arabinose <=> UDP-L-arabinofuranose (R09009, EC 5.4.99.9). Catalysed by UDP-galactopyranose mutase: glf.
* D-Fructose => D-Fructose 6-phosphate. ATP + D-Fructose <=> ADP + D-Fructose 6-phosphate (R00760, EC 2.7.1.4). Catalysed by fructokinase: H6H00_00255.

## Modules complete in this genome
* UDP-Glc biosynthesis, Glc => UDP-Glc (M00549)
* UDP-Gal biosynthesis, Gal => UDP-Gal (M00554)
* UDP-GlcNAc biosynthesis, prokaryotes, Fru-6P => UDP-GlcNAc (M00909)
* UDP-MurNAc biosynthesis, Fru-6P => UDP-MurNAc (M00995)
* UDP-Galf biosynthesis, UDP-Glc => UDP-Galf (M01004)
* GDP-Man biosynthesis, Fru-6P => GDP-Man (M01000)
